1263758.3 (emmamglass/PATHGENN): Thiamine metabolism
Organism: Mycoplasmoides pneumoniae 51494
7 reactions and 3 genes.
The model file names no subsystems; reactions are grouped by the subsystem or pathway that their identifiers have in BiGG, VMH, KEGG or MetaCyc, so a group may be only a fragment of its pathway.
Identifiers like mpn:MPN249 are KEGG genes, often of other species, which seem to stand in for this genome's matching genes.

- TPP + H2O ⇌ Phosphate + H+ + Thiamine phosphate in the cytosol. Thiamin Diphosphate Phosphohydrolase (EC 3.6.1.15), encoded by mpn:MPN249 or psuu:Psuf_007680.
- Thiamine phosphate + H2O → Thiamin + Phosphate + H+ in the cytosol. Rxnqt-4191.D (EC 3.1.3.-, 3.1.3.100, 3.1.3.2), encoded by mpn:MPN249 or psuu:Psuf_007680.
- Phosphate + H+ + Thiamin → H2O + Thiamine phosphate in the cytosol. Thiamin Monophosphate Phosphohydrolase (EC 3.1.3.-, 3.1.3.100, 3.1.3.2), no gene assigned.
- ADP + Thiamine phosphate → ATP + Thiamin in the cytosol. ATP:thiamine phosphotransferase (EC 2.7.1.89), encoded by mict:FIU95_11690.
- 4-Amino-5-phosphomethyl-2-methylpyrimidine + ATP → ADP + 4-Amino-2-methyl-5-diphosphomethylpyrimidine in the cytosol. ATP:4-amino-2-methyl-5-phosphomethylpyrimidine phosphotransferase (EC 2.7.4.7), no gene assigned.
- 4-Methyl-5--2-phosphoethyl-thiazole + 4-Amino-2-methyl-5-diphosphomethylpyrimidine + H+ → PPi + Thiamine phosphate in the cytosol. 2-Methyl-4-Amino-5-Hydroxymethylpyrimidine-Diphosphate:4-Methyl-5-(2-Phosphoethyl)-Thiazole 2-Methyl-4-Aminopyridine-5-Methenyltransferase (EC 2.5.1.3), no gene assigned.
- Pyruvate + H+ + Glyceraldehyde3-phosphate → CO2 + 1-deoxy-D-xylulose5-phosphate in the cytosol. 1-Deoxy-D-Xylulose-5-Phosphate Synthase (EC 2.2.1.7), no gene assigned.